salidroside biosynthesis in an organism or community that the file does not name
Subsystem of filtered-Reactions.tbl (DriesClose/Validation-PaRMMoSaHN), a genome-scale metabolic model of an organism or community that the file does not name. It holds 17 reactions and 4 genes.

1. Ethanol:NAD+ oxidoreductase, EC 1.1.1.1
   NAD + Ethanol <=> H+ + NADH + Acetaldehyde  (cytosol)
   Genes: NOEMGP_11310 or NOEMGP_12045

2. Glycerol:NAD+ oxidoreductase, EC 1.1.1.1
   NAD + Glycerol <=> H+ + NADH + D-Glyceraldehyde  (cytosol)
   Genes: NOEMGP_11310 or NOEMGP_12045

3. Retinol:NAD+ oxidoreductase, EC 1.1.1.1
   NAD + Retinol <=> H+ + NADH + Retinal  (cytosol)
   Genes: NOEMGP_11310 or NOEMGP_12045

4. Propane-1,3-diol:NAD+ 1-oxidoreductase, EC 1.1.1.1
   H+ + NADH + Propanal <=> NAD + Optal  (cytosol)
   Genes: NOEMGP_07960 or NOEMGP_11310 or NOEMGP_12045 or NOEMGP_14250

5. Phenylethylalcohol:NAD+ oxidoreductase, EC 1.1.1.1
   NAD + 2-phenylethanol <=> H+ + NADH + alpha-Tolualdehyde  (cytosol)
   Genes: NOEMGP_11310 or NOEMGP_12045

6. 4-Hydroxyphenylethanol:NAD+ oxidoreductase, EC 1.1.1.1
   NAD + Tyrosol <=> H+ + NADH + 4-Hydroxyphenylacetaldehyde  (cytosol)
   Genes: NOEMGP_11310 or NOEMGP_12045

7. rxn03282, EC 1.1.1.1
   NAD + 5beta-Cholestane-3alpha,7alpha,26-triol <=> H+ + NADH + 3alpha,7alpha-Dihydroxy-5beta-cholestan-26-al  (cytosol)
   Genes: NOEMGP_11310 or NOEMGP_12045

8. 3,4-Dihydroxyphenylethyleneglycol:NAD+ oxidoreductase, EC 1.1.1.1
   NAD + 3,4-Dihydroxyphenylethyleneglycol <=> H+ + NADH + 3,4-Dihydroxymandelaldehyde  (cytosol)
   Genes: NOEMGP_11310 or NOEMGP_12045

9. 3-Methylbutanol:NAD(P) oxidoreductase, EC 1.1.1.1
   NAD + Isoamyl alcohol <=> H+ + NADH + 3-Methylbutanal  (cytosol)
   Genes: NOEMGP_11310 or NOEMGP_12045

10. 1-hydroxymethylnaphthalene:NAD+ oxidoreductase, EC 1.1.1.1
   NAD + 1-Naphthalenemethanol <=> H+ + NADH + 1-Naphthaldehyde  (cytosol)
   Genes: NOEMGP_11310 or NOEMGP_12045

11. (2-naphthyl)methanol:NAD+ oxidoreductase, EC 1.1.1.1
   NAD + (2-Naphthyl)methanol <=> H+ + NADH + 2-Naphthaldehyde  (cytosol)
   Genes: NOEMGP_11310 or NOEMGP_12045

12. Trichloroethanol:NAD+ oxidoreductase, EC 1.1.1.1
   H+ + NADH + Chloral hydrate => H2O + NAD + Trichloroethanol  (cytosol)
   Genes: NOEMGP_11310 or NOEMGP_12045

13. alcophosphamide:NAD+ oxidoreductase, EC 1.1.1.1
   H+ + NADH + Aldophosphamide <=> NAD + Alcophosphamide  (cytosol)
   Genes: NOEMGP_11310 or NOEMGP_12045

14. 2-phenyl-1,3-propanediol monocarbamate:NAD+ oxidoreductase, EC 1.1.1.1
   NAD + 2-Phenyl-1,3-propanediol monocarbamate <=> H+ + NADH + 3-Carbamoyl-2-phenylpropionaldehyde  (cytosol)
   Genes: NOEMGP_11310 or NOEMGP_12045

15. 4-hydroxy-5-phenyltetrahydro-1,3-oxazin-2-one:NAD+ oxidoreductase, EC 1.1.1.1
   NAD + 4-Hydroxy-5-phenyltetrahydro-1,3-oxazin-2-one <=> H+ + NADH + 5-Phenyl-1,3-oxazinane-2,4-dione  (cytosol)
   Genes: NOEMGP_11310 or NOEMGP_12045

16. trans-3-Chloro-2-propene-1-ol:NAD+ oxidoreductase, EC 1.1.1.1
   NAD + trans-3-Chloro-2-propene-1-ol <=> H+ + NADH + 3-Chloroallyl aldehyde  (cytosol)
   Genes: NOEMGP_11310 or NOEMGP_12045

17. cis-3-Chloro-2-propene-1-ol:NAD+ oxidoreductase, EC 1.1.1.1
   NAD + cis-3-Chloro-2-propene-1-ol <=> H+ + NADH + cis-3-Chloroallyl aldehyde  (cytosol)
   Genes: NOEMGP_11310 or NOEMGP_12045

Genes: NOEMGP_11310, NOEMGP_12045, NOEMGP_07960, NOEMGP_14250